Polyketide sugar unit biosynthesis in Clostridium ljungdahlii DSM 13528
Subsystem of Clostridium ljungdahlii DSM 13528 (ThierryMondeel/BST_2017_Gear-shifting), a genome-scale metabolic model of Clostridium ljungdahlii DSM 13528. It holds 4 reactions and 8 genes.

reaction | equation | compartment | EC | gene rule | PMID
G1PTT: Glucose-1-phosphate thymidylyltransferase | DTTP + D-Glucose 1-phosphate + H+ => DTDPglucose + Diphosphate | cytosol | 2.7.7.24 | CLJU_RS02620 or CLJU_RS02735 | -
TDPGDH: DTDPglucose 4,6-dehydratase | DTDPglucose => DTDP-4-dehydro-6-deoxy-D-glucose + H2O | cytosol | 4.2.1.46 | CLJU_RS02730 or CLJU_RS02615 | -
TDPDRE: DTDP-4-dehydrorhamnose 3,5-epimerase | DTDP-4-dehydro-6-deoxy-D-glucose => DTDP-4-dehydro-6-deoxy-L-mannose | cytosol | 5.1.3.13 | CLJU_RS02630 or CLJU_RS02745 | -
TDPDRR: DTDP-4-dehydrorhamnose reductase | DTDP-4-dehydro-6-deoxy-L-mannose + H+ + NADPH => DTDP-L-rhamnose + NADP+ | cytosol | 1.1.1.133 | CLJU_RS02625 or CLJU_RS02740 | -

Genes: CLJU_RS02620, CLJU_RS02735, CLJU_RS02630, CLJU_RS02745, CLJU_RS02625, CLJU_RS02740, CLJU_RS02730, CLJU_RS02615